One subsystem of Path2Models BMID000000141371, a genome-scale metabolic model of Nitrosococcus watsoni (strain C-113): 10 reactions and 9 genes.
The model assigns no subsystems; reactions are grouped by the KEGG pathway of their KEGG reaction, so a group may be only a fragment of its pathway. Arrows are two-way because the pipeline did not curate directions.

- alpha-D-glucose 6-phosphate(2-) <=> alpha-D-glucose 1-phosphate(2-) in the intracellular. alpha-D-Glucose 1-phosphate 1,6-phosphomutase (EC 5.4.2.10, 5.4.2.2, 5.4.2.5, 5.4.2.6, 5.4.2.8), encoded by Nwat_1388 or Nwat_3050 or MetaCyc_GHXU_1414_MONOMER.
- H(+) + diphosphate(3-) + UDP-D-glucose(2-) <=> H(+) + UTP (3-) + alpha-D-glucose 1-phosphate(2-) in the intracellular. UTP:alpha-D-glucose-1-phosphate uridylyltransferase (EC 2.7.7.9), encoded by Nwat_2112 or MetaCyc_GHXU_2154_MONOMER.
- 2 H(+) + D-tagatose 1,6-bisphosphate + UDP <=> UTP (3-) + D-tagatofuranose 6-phosphate(2-) in the intracellular. UTP:D-Tagatose 6-phosphate 1-phosphotransferase (EC 2.7.1.11), encoded by Nwat_0242.
- H(+) + D-tagatose 1,6-bisphosphate + ADP <=> ATP + D-tagatofuranose 6-phosphate(2-) in the intracellular. ATP:D-tagatose-6-phosphate 1-phosphotransferase (EC 2.7.1.11, 2.7.1.144, 2.7.1.145, 2.7.1.56), encoded by Nwat_0242.
- 2 H(+) + D-tagatose 1,6-bisphosphate + CDP <=> CTP(3-) + D-tagatofuranose 6-phosphate(2-) in the intracellular. CTP:D-Tagatose 6-phosphate 1-phosphotransferase (EC 2.7.1.11), encoded by Nwat_0242.
- 2 H(+) + D-tagatose 1,6-bisphosphate + IDP <=> ITP(3-) + D-tagatofuranose 6-phosphate(2-) in the intracellular. ITP:D-Tagatose 6-phosphate 1-phosphotransferase (EC 2.7.1.11), encoded by Nwat_0242.
- H(+) + alpha-D-glucose 6-phosphate(2-) + ADP <=> ATP + alpha-D-glucose in the intracellular. ATP:alpha-D-glucose 6-phosphotransferase (EC 2.7.1.1, 2.7.1.2), encoded by Nwat_1220.
- H2O + alpha-D-glucose 6-phosphate(2-) <=> phosphate + alpha-D-glucose in the intracellular. alpha-D-Glucose 6-phosphate phosphohydrolase (EC 3.1.3.9), encoded by Nwat_1220.
- UDP-D-glucose(2-) <=> UDP-alpha-D-galactose in the intracellular. UDP-glucose 4-epimerase (EC 5.1.3.2), encoded by Nwat_2185 or MetaCyc_GHXU_2232_MONOMER.
- UDP-alpha-D-galactose <=> UDP-alpha-D-galactofuranose in the intracellular. UDP-D-galactopyranose furanomutase (EC 5.4.99.9), no gene assigned.

Genes: Nwat_1388, Nwat_3050, MetaCyc_GHXU_1414_MONOMER, Nwat_1220, Nwat_2112, MetaCyc_GHXU_2154_MONOMER, Nwat_0242, Nwat_2185, MetaCyc_GHXU_2232_MONOMER

Subsystem: Galactose metabolism